Biosynthesis of secondary metabolites - Actinomarinicola tropica (part 2 of 2)
KEGG pathway atq01110
Organism: Actinomarinicola tropica (Prokaryotes > Bacteria > Actinomycetota > Actinomarinicola)
Projected from a reference pathway through KEGG orthologs, so not all of it need apply to this organism.

[Further reactions]
Acetyl-CoA <=> Malonyl-CoA. ATP + Acetyl-CoA + HCO3- <=> ADP + Orthophosphate + Malonyl-CoA (R00742, EC 6.4.1.2). Catalysed by acetyl-CoA carboxylase biotin carboxyl carrier protein: GH723_05065; acetyl-CoA/propionyl-CoA/long-chain acyl-CoA carboxylase, biotin carboxylase, biotin carboxyl carrier protein: GH723_12385.
Acetaldehyde <=> Acetate. Acetaldehyde + NAD+ + H2O <=> Acetate + NADH + H+ (R00710, EC 1.2.1.3). Catalysed by aldehyde dehydrogenase (NAD+): GH723_01790, GH723_13645, GH723_15090.
Acetate <=> Acetyl-CoA. ATP + Acetate + CoA <=> AMP + Diphosphate + Acetyl-CoA (R00235, EC 6.2.1.1). Catalysed by acetyl-CoA synthetase: acs (GH723_01155), acsA (GH723_16795).
Propanoyl-CoA + Acetyl-CoA <=> 2-Methylacetoacetyl-CoA. Propanoyl-CoA + Acetyl-CoA <=> CoA + 2-Methylacetoacetyl-CoA (R00927, EC 2.3.1.16). Catalysed by acetyl-CoA acyltransferase: GH723_06435, GH723_16965, GH723_16880.
cis-beta-D-Glucosyl-2-hydroxycinnamate <=> cis-2-Hydroxycinnamate. cis-beta-D-Glucosyl-2-hydroxycinnamate + H2O <=> cis-2-Hydroxycinnamate + D-Glucose (R04998, EC 3.2.1.21). Catalysed by beta-glucosidase: GH723_17355; beta-glucosidase: GH723_04890, GH723_07615.
Malonyl-CoA <=> Dodecanoyl-[acyl-carrier protein]. Malonyl-CoA + Acetyl-CoA <=> Dodecanoyl-[acyl-carrier protein] (R11671). Catalysed by 3-oxoacyl-[acyl-carrier protein] reductase: GH723_04660, fabG (GH723_10485), GH723_14385.
L-Aspartate <=> Oxaloacetate. L-Aspartate + 2-Oxoglutarate <=> Oxaloacetate + L-Glutamate (R00355, EC 2.6.1.1). Catalysed by aspartate aminotransferase: GH723_05930.
Pyruvate <=> Phosphoenolpyruvate. ATP + Pyruvate <=> ADP + Phosphoenolpyruvate (R00200, EC 2.7.1.40). Catalysed by pyruvate kinase: pyk (GH723_09645).
Pyruvate <=> Acetyl-CoA. Pyruvate + CoA + NAD+ <=> Acetyl-CoA + CO2 + NADH + H+ (R00209, EC 1.2.1.104). Catalysed by pyruvate dehydrogenase E1 component: aceE (GH723_12725); dihydrolipoyl dehydrogenase: lpdA; pyruvate dehydrogenase E2 component (dihydrolipoyllysine-residue acetyltransferase): GH723_12620.
Pyruvate <=> Acetyl-CoA. 2 Reduced ferredoxin + Acetyl-CoA + CO2 + 2 H+ <=> 2 Oxidized ferredoxin + Pyruvate + CoA (R01196, EC 1.2.7.1, 1.2.7.11). Catalysed by 2-oxoglutarate/2-oxoacid ferredoxin oxidoreductase subunit alpha: GH723_08990; 2-oxoglutarate/2-oxoacid ferredoxin oxidoreductase subunit beta: GH723_08995; pyruvate-ferredoxin/flavodoxin oxidoreductase: nifJ (GH723_11480).
Oxaloacetate <=> Phosphoenolpyruvate. GTP + Oxaloacetate <=> GDP + Phosphoenolpyruvate + CO2 (R00431, EC 4.1.1.32). Catalysed by phosphoenolpyruvate carboxykinase (GTP): GH723_06750.
Oxaloacetate <=> Phosphoenolpyruvate. ITP + Oxaloacetate <=> IDP + Phosphoenolpyruvate + CO2 (R00726, EC 4.1.1.32). Catalysed by phosphoenolpyruvate carboxykinase (GTP): GH723_06750.
Sinapyl alcohol <=> Syringyl lignin (R03919, EC 1.11.1.21). Catalysed by catalase-peroxidase: katG (GH723_03535).
3,4-Dihydroxy-L-phenylalanine <=> Dopamine. 3,4-Dihydroxy-L-phenylalanine <=> Dopamine + CO2 (R02080, EC 4.1.1.28). Catalysed by aromatic-L-amino-acid/L-tryptophan decarboxylase: GH723_01625.
L-Tyrosine <=> 3-(4-Hydroxyphenyl)pyruvate. L-Tyrosine + 2-Oxoglutarate <=> 3-(4-Hydroxyphenyl)pyruvate + L-Glutamate (R00734, EC 2.6.1.1, 2.6.1.9). Catalysed by aspartate aminotransferase: GH723_05930; histidinol-phosphate aminotransferase: hisC.
L-Tyrosine <=> Tyramine. L-Tyrosine <=> Tyramine + CO2 (R00736, EC 4.1.1.28). Catalysed by aromatic-L-amino-acid/L-tryptophan decarboxylase: GH723_01625.
Coniferyl alcohol <=> Guaiacyl lignin (R02596, EC 1.11.1.21). Catalysed by catalase-peroxidase: katG.
4-Coumaryl alcohol <=> p-Hydroxyphenyl lignin (R04007, EC 1.11.1.21). Catalysed by catalase-peroxidase: katG.
Dimethylallyl diphosphate <=> tRNA containing 6-isopentenyladenosine. Dimethylallyl diphosphate + tRNA adenine <=> Diphosphate + tRNA containing 6-isopentenyladenosine (R01122, EC 2.5.1.75). Catalysed by tRNA dimethylallyltransferase: miaA (GH723_07250).
Dimethylallyl diphosphate <=> 1-Hydroxy-2-methyl-2-butenyl 4-diphosphate. Dimethylallyl diphosphate + 2 Oxidized ferredoxin + H2O <=> 1-Hydroxy-2-methyl-2-butenyl 4-diphosphate + 2 Reduced ferredoxin + 2 H+ (R08210, EC 1.17.7.4). Catalysed by 4-hydroxy-3-methylbut-2-en-1-yl diphosphate reductase: ispH.
L-Valine <=> 3-Methyl-2-oxobutanoic acid. L-Valine + H2O + NAD+ <=> 3-Methyl-2-oxobutanoic acid + Ammonia + NADH + H+ (R01434, EC 1.4.1.9). Catalysed by leucine dehydrogenase: GH723_10155.
L-Isoleucine <=> (S)-3-Methyl-2-oxopentanoic acid. L-Isoleucine + NAD+ + H2O <=> (S)-3-Methyl-2-oxopentanoic acid + Ammonia + NADH + H+ (R02196, EC 1.4.1.9). Catalysed by leucine dehydrogenase: GH723_10155.
2-Oxoglutarate <=> Succinyl-CoA. 2 Reduced ferredoxin + Succinyl-CoA + CO2 + 2 H+ <=> 2 Oxidized ferredoxin + 2-Oxoglutarate + CoA (R01197, EC 1.2.7.11, 1.2.7.3). Catalysed by 2-oxoglutarate/2-oxoacid ferredoxin oxidoreductase subunit alpha: GH723_08990; 2-oxoglutarate/2-oxoacid ferredoxin oxidoreductase subunit beta: GH723_08995.
2-Oxoglutarate <=> Succinyl-CoA. 2-Oxoglutarate + CoA + NAD+ <=> Succinyl-CoA + CO2 + NADH + H+ (R08549, EC 1.2.1.105). Catalysed by dihydrolipoyl dehydrogenase: lpdA; multifunctional 2-oxoglutarate metabolism enzyme: GH723_06580.
L-Glutamate <=> L-Glutamyl 5-phosphate. ATP + L-Glutamate <=> ADP + L-Glutamyl 5-phosphate (R00239, EC 2.7.2.11). Catalysed by glutamate 5-kinase: proB (GH723_11630).
L-Glutamate <=> N-Acetyl-L-glutamate. Acetyl-CoA + L-Glutamate <=> CoA + N-Acetyl-L-glutamate (R00259, EC 2.3.1.1). Catalysed by glutamate N-acetyltransferase / amino-acid N-acetyltransferase: argJ (GH723_08895).
N-Acetyl-L-glutamate <=> N-Acetyl-L-glutamate 5-phosphate. ATP + N-Acetyl-L-glutamate <=> ADP + N-Acetyl-L-glutamate 5-phosphate (R02649, EC 2.7.2.8). Catalysed by acetylglutamate kinase: argB (GH723_08900).
L-Glutamate + L-Aspartate 4-semialdehyde <=> 2-Oxoglutarate + L-2,4-Diaminobutanoate (R06977, EC 2.6.1.76). Catalysed by diaminobutyrate-2-oxoglutarate transaminase: ectB (GH723_16270).
Uroporphyrinogen I <=> Coproporphyrinogen I. Uroporphyrinogen I <=> Coproporphyrinogen I + 4 CO2 (R04972, EC 4.1.1.37). Catalysed by uroporphyrinogen decarboxylase: hemE.
Coproporphyrinogen III <=> Coproporphyrin III. Coproporphyrinogen III + 3 Oxygen <=> Coproporphyrin III + 3 Hydrogen peroxide (R04178, EC 1.3.3.15). Catalysed by protoporphyrinogen/coproporphyrinogen III oxidase: hemG.
Protoporphyrin <=> Magnesium protoporphyrin. ATP + Protoporphyrin + Magnesium cation + H2O <=> ADP + Orthophosphate + Magnesium protoporphyrin + 2 H+ (R03877, EC 6.6.1.1). Catalysed by magnesium chelatase subunit I: GH723_01875.
Heme <=> Heme O. Heme + H2O + trans,trans-Farnesyl diphosphate <=> Heme O + Diphosphate (R07411, EC 2.5.1.141). Catalysed by heme o synthase: GH723_17405.
Heme O <=> Heme A. Heme O + H2O + 2 Acceptor <=> Heme A + 2 Reduced acceptor (R07412, EC 1.17.99.9). Catalysed by heme a synthase: GH723_17410.
3-Phospho-D-glycerate <=> 3-Phospho-D-glyceroyl phosphate. ATP + 3-Phospho-D-glycerate <=> ADP + 3-Phospho-D-glyceroyl phosphate (R01512, EC 2.7.2.3). Catalysed by phosphoglycerate kinase: pgk (GH723_10290).
3-Phospho-D-glycerate <=> 3-Phosphonooxypyruvate. 3-Phospho-D-glycerate + NAD+ <=> 3-Phosphonooxypyruvate + NADH + H+ (R01513, EC 1.1.1.95). Catalysed by D-3-phosphoglycerate dehydrogenase / 2-oxoglutarate reductase: GH723_05940.
L-Serine <=> Pyruvate. L-Serine <=> Pyruvate + Ammonia (R00220, EC 4.3.1.19). Catalysed by threonine dehydratase: ilvA (GH723_00195), GH723_08430.
L-Serine <=> O-Phospho-L-serine. O-Phospho-L-serine + H2O <=> L-Serine + Orthophosphate (R00582, EC 3.1.3.3). Catalysed by phosphoserine / homoserine phosphotransferase: thrH.
O-Phospho-L-serine <=> 3-Phosphonooxypyruvate. O-Phospho-L-serine + 2-Oxoglutarate <=> 3-Phosphonooxypyruvate + L-Glutamate (R04173, EC 2.6.1.52). Catalysed by phosphoserine aminotransferase: GH723_05925.
L-Serine <=> L-Cysteine. L-Serine + Hydrogen sulfide <=> L-Cysteine + H2O (R00891, EC 4.2.1.22). Catalysed by cystathionine beta-synthase: GH723_10035.
L-Serine <=> L-Cystathionine. L-Serine + L-Homocysteine <=> L-Cystathionine + H2O (R01290, EC 4.2.1.22). Catalysed by cystathionine beta-synthase: GH723_10035.
L-Homocysteine <=> L-Methionine. 5-Methyltetrahydrofolate + L-Homocysteine <=> Tetrahydrofolate + L-Methionine (R00946, EC 2.1.1.13). Catalysed by 5-methyltetrahydrofolate--homocysteine methyltransferase: metH (GH723_12590).
2-(2'-Methylthio)ethylmalic acid <=> 3-(2'-Methylthio)ethylmalic acid (R08620, EC 4.2.1.170). Catalysed by 3-isopropylmalate/(R)-2-methylmalate dehydratase large subunit: GH723_00760, leuC.
2-Oxo-5-methylthiopentanoic acid <=> Homomethionine. 2-Oxo-5-methylthiopentanoic acid + L-Amino acid <=> Homomethionine + 2-Oxo acid (R08622, EC 2.6.1.-). Catalysed by branched-chain amino acid aminotransferase: GH723_06000, GH723_12375.
D-Glycerate <=> 2-Phospho-D-glycerate. D-Glycerate + ATP <=> 2-Phospho-D-glycerate + ADP (R08572, EC 2.7.1.165). Catalysed by glycerate 2-kinase: GH723_15890.
2-Phospho-D-glycerate <=> Phosphoenolpyruvate. 2-Phospho-D-glycerate <=> Phosphoenolpyruvate + H2O (R00658, EC 4.2.1.11). Catalysed by enolase 1/2/3: GH723_13205.
2-Phospho-D-glycerate <=> 3-Phospho-D-glycerate (R01518, EC 5.4.2.11). Catalysed by 2,3-bisphosphoglycerate-dependent phosphoglycerate mutase: GH723_17665; 2,3-bisphosphoglycerate-dependent phosphoglycerate mutase: GH723_09290.
Ammonia <=> L-Glutamine. L-Glutamine + H2O <=> L-Glutamate + Ammonia (R00256, EC 3.5.1.2, 6.3.5.5). Catalysed by carbamoyl-phosphate synthase large subunit: carB; carbamoyl-phosphate synthase small subunit: carA; phosphoribosylformylglycinamidine synthase subunit PurQ / glutaminase: purQ (GH723_17585).
L-Proline <=> (S)-1-Pyrroline-5-carboxylate. L-Proline + NAD+ <=> (S)-1-Pyrroline-5-carboxylate + NADH + H+ (R01248, EC 1.5.1.2). Catalysed by pyrroline-5-carboxylate reductase: proC (GH723_00910).
L-Proline <=> (S)-1-Pyrroline-5-carboxylate. L-Proline + NADP+ <=> (S)-1-Pyrroline-5-carboxylate + NADPH + H+ (R01251, EC 1.5.1.2). Catalysed by pyrroline-5-carboxylate reductase: proC.
ATP + Glycerol <=> ADP + sn-Glycerol 3-phosphate (R00847, EC 2.7.1.30). Catalysed by glycerol kinase: glpK (GH723_10955), GH723_11080.
Links D-Glyceraldehyde and D-Glycerate. D-Glyceraldehyde + NAD+ + H2O <=> D-Glycerate + NADH + H+ (R01752, EC 1.2.1.3). Catalysed by aldehyde dehydrogenase (NAD+): GH723_01790, GH723_13645, GH723_15090.
Phosphatidate <=> CDP-diacylglycerol. CTP + Phosphatidate <=> Diphosphate + CDP-diacylglycerol (R01799, EC 2.7.7.41). Catalysed by phosphatidate cytidylyltransferase: GH723_06940.
Phosphatidate <=> 1-Acyl-sn-glycerol 3-phosphate. Phosphatidate + CoA <=> 1-Acyl-sn-glycerol 3-phosphate + Acyl-CoA (R02241, EC 2.3.1.51). Catalysed by 1-acyl-sn-glycerol-3-phosphate acyltransferase: GH723_08320, GH723_08480, GH723_09125.
ADP <=> ATP. ATP + NDP <=> ADP + Nucleoside triphosphate (R00331, EC 2.7.4.6). Catalysed by nucleoside-diphosphate kinase: GH723_11715.
L-Glutamate 5-semialdehyde <=> L-Glutamyl 5-phosphate. L-Glutamate 5-semialdehyde + Orthophosphate + NADP+ <=> L-Glutamyl 5-phosphate + NADPH + H+ (R03313, EC 1.2.1.41). Catalysed by glutamate-5-semialdehyde dehydrogenase: GH723_11615.
N-Acetyl-L-glutamate 5-semialdehyde <=> N-Acetyl-L-glutamate 5-phosphate. N-Acetyl-L-glutamate 5-semialdehyde + Orthophosphate + NADP+ <=> N-Acetyl-L-glutamate 5-phosphate + NADPH + H+ (R03443, EC 1.2.1.38). Catalysed by N-acetyl-gamma-glutamyl-phosphate reductase: GH723_08890.
sn-Glycerol 3-phosphate <=> Glycerone phosphate. sn-Glycerol 3-phosphate + NAD+ <=> Glycerone phosphate + NADH + H+ (R00842, EC 1.1.1.94). Catalysed by glycerol-3-phosphate dehydrogenase (NAD(P)+): GH723_06260.
sn-Glycerol 3-phosphate <=> Glycerone phosphate. sn-Glycerol 3-phosphate + NADP+ <=> Glycerone phosphate + NADPH + H+ (R00844, EC 1.1.1.94). Catalysed by glycerol-3-phosphate dehydrogenase (NAD(P)+): GH723_06260.
sn-Glycerol 3-phosphate <=> Glycerone phosphate. sn-Glycerol 3-phosphate + FAD <=> Glycerone phosphate + FADH2 (R00848, EC 1.1.5.3). Catalysed by glycerol-3-phosphate dehydrogenase: GH723_11065.
sn-Glycerol 3-phosphate <=> 1-Acyl-sn-glycerol 3-phosphate. Acyl phosphate + sn-Glycerol 3-phosphate <=> 1-Acyl-sn-glycerol 3-phosphate + Orthophosphate (R12241, EC 2.3.1.275). Catalysed by acyl phosphate:glycerol-3-phosphate acyltransferase: GH723_13870.
D-Ribulose 5-phosphate <=> D-Xylulose 5-phosphate (R01529, EC 5.1.3.1). Catalysed by ribulose-phosphate 3-epimerase: rpe (GH723_11950).
2-Polyprenyl-6-methoxy-1,4-benzoquinone <=> 2-Polyprenyl-3-methyl-6-methoxy-1,4-benzoquinone. 2-Polyprenyl-6-methoxy-1,4-benzoquinone + S-Adenosyl-L-methionine <=> 2-Polyprenyl-3-methyl-6-methoxy-1,4-benzoquinone + S-Adenosyl-L-homocysteine (R08774). Catalysed by demethylmenaquinone methyltransferase / 2-methoxy-6-polyprenyl-1,4-benzoquinol methylase: GH723_10660.
D-Fructose 6-phosphate <=> D-Fructose 1,6-bisphosphate. ATP + D-Fructose 6-phosphate <=> ADP + D-Fructose 1,6-bisphosphate (R00756, EC 2.7.1.11). Catalysed by ATP-dependent phosphofructokinase / diphosphate-dependent phosphofructokinase: GH723_10950.
D-Fructose 1,6-bisphosphate <=> Glycerone phosphate + D-Glyceraldehyde 3-phosphate (R01068, EC 4.1.2.13). Catalysed by fructose-bisphosphate aldolase, class I: GH723_14035.
D-Glyceraldehyde 3-phosphate <=> Glycerone phosphate (R01015, EC 5.3.1.1). Catalysed by triosephosphate isomerase (TIM): GH723_10285.
D-Glyceraldehyde 3-phosphate <=> 3-Phospho-D-glyceroyl phosphate. D-Glyceraldehyde 3-phosphate + Orthophosphate + NAD+ <=> 3-Phospho-D-glyceroyl phosphate + NADH + H+ (R01061, EC 1.2.1.12, 1.2.1.59). Catalysed by glyceraldehyde 3-phosphate dehydrogenase (phosphorylating): gap (GH723_10295); glyceraldehyde-3-phosphate dehydrogenase (NAD(P)+) (phosphorylating): GH723_02740, GH723_03070, GH723_14930.
D-Glyceraldehyde 3-phosphate <=> 3-Phospho-D-glyceroyl phosphate. D-Glyceraldehyde 3-phosphate + Orthophosphate + NADP+ <=> 3-Phospho-D-glyceroyl phosphate + NADPH + H+ (R01063, EC 1.2.1.59). Catalysed by glyceraldehyde-3-phosphate dehydrogenase (NAD(P)+) (phosphorylating): GH723_02740, GH723_03070, GH723_14930.
D-Glyceraldehyde 3-phosphate + D-Fructose 6-phosphate <=> D-Erythrose 4-phosphate + D-Xylulose 5-phosphate. D-Fructose 6-phosphate + D-Glyceraldehyde 3-phosphate <=> D-Erythrose 4-phosphate + D-Xylulose 5-phosphate (R01067, EC 2.2.1.1). Catalysed by transketolase: tkt (GH723_09540).
D-Glyceraldehyde 3-phosphate + Sedoheptulose 7-phosphate <=> D-Xylulose 5-phosphate + D-Ribose 5-phosphate. Sedoheptulose 7-phosphate + D-Glyceraldehyde 3-phosphate <=> D-Ribose 5-phosphate + D-Xylulose 5-phosphate (R01641, EC 2.2.1.1). Catalysed by transketolase: tkt.
D-Ribose 5-phosphate <=> 5-Phospho-alpha-D-ribose 1-diphosphate. ATP + D-Ribose 5-phosphate <=> AMP + 5-Phospho-alpha-D-ribose 1-diphosphate (R01049, EC 2.7.6.1). Catalysed by ribose-phosphate pyrophosphokinase: GH723_13370.
D-Ribose 5-phosphate <=> D-Ribulose 5-phosphate (R01056, EC 5.3.1.6). Catalysed by ribose 5-phosphate isomerase B: rpiB (GH723_05435), GH723_06275.
D-Glyceraldehyde 3-phosphate + Sedoheptulose 7-phosphate <=> D-Erythrose 4-phosphate + D-Fructose 6-phosphate. Sedoheptulose 7-phosphate + D-Glyceraldehyde 3-phosphate <=> D-Erythrose 4-phosphate + D-Fructose 6-phosphate (R08575, EC 2.2.1.2). Catalysed by transaldolase: tal (GH723_09545).
D-Fructose 6-phosphate <=> D-Fructose 1,6-bisphosphate. D-Fructose 1,6-bisphosphate + H2O <=> D-Fructose 6-phosphate + Orthophosphate (R00762, EC 3.1.3.11). Catalysed by fructose-1,6-bisphosphatase II: glpX (GH723_05525).
D-Fructose 6-phosphate <=> D-Fructose 1,6-bisphosphate. Diphosphate + D-Fructose 6-phosphate <=> Orthophosphate + D-Fructose 1,6-bisphosphate (R00764, EC 2.7.1.90). Catalysed by ATP-dependent phosphofructokinase / diphosphate-dependent phosphofructokinase: GH723_10950.
D-Mannose 1-phosphate <=> NDP-D-mannose (R11429). Catalysed by NDP-mannose synthase: GH723_15135.
L-2-Aminoadipate <=> 2-Oxoadipate. L-2-Aminoadipate + 2-Oxoglutarate <=> 2-Oxoadipate + L-Glutamate (R01939, EC 2.6.1.39). Catalysed by 2-aminoadipate transaminase: GH723_14260.
2-Oxoadipate <=> Glutaryl-CoA. 2-Oxoadipate + CoA + NAD+ <=> Glutaryl-CoA + CO2 + NADH + H+ (R01933, EC 1.2.1.-). Catalysed by dihydrolipoyl dehydrogenase: lpdA.
Glutaryl-CoA <=> Crotonoyl-CoA. Glutaryl-CoA + Electron-transferring flavoprotein <=> Crotonoyl-CoA + Reduced electron-transferring flavoprotein + CO2 (R02488, EC 1.3.8.6). Catalysed by glutaryl-CoA dehydrogenase: GH723_08405.
Indole <=> L-Tryptophan. L-Serine + Indole <=> L-Tryptophan + H2O (R00674, EC 4.2.1.20). Catalysed by tryptophan synthase alpha chain: GH723_10540; tryptophan synthase beta chain: trpB.
L-Arginine <=> Agmatine. L-Arginine <=> Agmatine + CO2 (R00566, EC 4.1.1.19). Catalysed by arginine decarboxylase: GH723_16865.
Propanoyl-CoA <=> (S)-Methylmalonyl-CoA. ATP + Propanoyl-CoA + HCO3- <=> ADP + Orthophosphate + (S)-Methylmalonyl-CoA (R01859, EC 6.4.1.3). Catalysed by acetyl-CoA/propionyl-CoA/long-chain acyl-CoA carboxylase, biotin carboxylase, biotin carboxyl carrier protein: GH723_12385.
Prephenate <=> 3-(4-Hydroxyphenyl)pyruvate. Prephenate + NAD+ <=> 3-(4-Hydroxyphenyl)pyruvate + CO2 + NADH + H+ (R01728, EC 1.3.1.12). Catalysed by prephenate dehydrogenase: GH723_09110.
Isocitrate <=> Oxalosuccinate. Isocitrate + NADP+ <=> Oxalosuccinate + NADPH + H+ (R01899, EC 1.1.1.42). Catalysed by isocitrate dehydrogenase: GH723_01785.
Oxalosuccinate <=> 2-Oxoglutarate. Oxalosuccinate <=> 2-Oxoglutarate + CO2 (R00268, EC 1.1.1.42). Catalysed by isocitrate dehydrogenase: GH723_01785.
(S)-Malate <=> Fumarate. (S)-Malate <=> Fumarate + H2O (R01082, EC 4.2.1.2). Catalysed by fumarate hydratase, class I: GH723_12995; fumarate hydratase, class II: GH723_12980.
alpha-D-Glucose 6-phosphate <=> beta-D-Glucose 6-phosphate (R02739, EC 5.3.1.9). Catalysed by glucose-6-phosphate isomerase: GH723_14375; glucose/mannose-6-phosphate isomerase: GH723_12220.
beta-D-Glucose 6-phosphate <=> D-Glucono-1,5-lactone 6-phosphate. beta-D-Glucose 6-phosphate + NADP+ <=> D-Glucono-1,5-lactone 6-phosphate + NADPH + H+ (R02736, EC 1.1.1.363, 1.1.1.49). Catalysed by glucose-6-phosphate 1-dehydrogenase: zwf (GH723_04780).
D-Glucono-1,5-lactone 6-phosphate <=> 6-Phospho-D-gluconate. D-Glucono-1,5-lactone 6-phosphate + H2O <=> 6-Phospho-D-gluconate (R02035, EC 3.1.1.31). Catalysed by 6-phosphogluconolactonase: pgl (GH723_09550).
6-Phospho-D-gluconate <=> D-Ribulose 5-phosphate. 6-Phospho-D-gluconate + NADP+ <=> D-Ribulose 5-phosphate + CO2 + NADPH + H+ (R01528, EC 1.1.1.44). Catalysed by 6-phosphogluconate dehydrogenase: gnd (GH723_04785).
6-Phospho-D-gluconate <=> D-Ribulose 5-phosphate. 6-Phospho-D-gluconate + NAD+ <=> D-Ribulose 5-phosphate + CO2 + NADH + H+ (R10221, EC 1.1.1.343). Catalysed by 6-phosphogluconate dehydrogenase: gnd.
beta-D-Glucose 6-phosphate <=> D-Glucono-1,5-lactone 6-phosphate. beta-D-Glucose 6-phosphate + NAD+ <=> D-Glucono-1,5-lactone 6-phosphate + NADH + H+ (R10907, EC 1.1.1.363). Catalysed by glucose-6-phosphate 1-dehydrogenase: zwf.
alpha-D-Glucose 6-phosphate <=> beta-D-Fructose 6-phosphate (R02740, EC 5.3.1.9). Catalysed by glucose-6-phosphate isomerase: GH723_14375; glucose/mannose-6-phosphate isomerase: GH723_12220.
alpha-D-Glucose 6-phosphate <=> D-Fructose 6-phosphate (R13199, EC 5.3.1.9). Catalysed by glucose-6-phosphate isomerase: GH723_14375; glucose/mannose-6-phosphate isomerase: GH723_12220.
D-Glucose 6-phosphate <=> D-Glucose. ATP + D-Glucose <=> ADP + D-Glucose 6-phosphate (R00299, EC 2.7.1.2). Catalysed by glucokinase: GH723_01915, GH723_10885, GH723_10975.
D-Glucose 6-phosphate <=> D-Fructose 6-phosphate (R00771, EC 5.3.1.9). Catalysed by glucose-6-phosphate isomerase: GH723_14375; glucose/mannose-6-phosphate isomerase: GH723_12220.
D-Glucose 6-phosphate <=> 1D-myo-Inositol 3-phosphate (R07324, EC 5.5.1.4). Catalysed by myo-inositol-1-phosphate synthase: GH723_18135.
1D-myo-Inositol 3-phosphate <=> myo-Inositol. 1D-myo-Inositol 3-phosphate + H2O <=> myo-Inositol + Orthophosphate (R01187, EC 3.1.3.25). Catalysed by myo-inositol-1(or 4)-monophosphatase: GH723_10930, GH723_11210.
Starch <=> D-Glucose 1-phosphate. Starch + Orthophosphate <=> Amylose + D-Glucose 1-phosphate (R02111, EC 2.4.1.1). Catalysed by glycogen phosphorylase: glgP (GH723_15080); 4-alpha-glucanotransferase: GH723_15220.
Starch <=> Maltose + Dextrin. Starch <=> Dextrin + Maltose (R02112, EC 3.2.1.1). Catalysed by maltose alpha-D-glucosyltransferase / alpha-amylase: treS (GH723_15225).
Maltodextrin <=> Maltose. Maltodextrin + H2O <=> Maltose (R11262, EC 3.2.1.1). Catalysed by maltose alpha-D-glucosyltransferase / alpha-amylase: treS.
L-Homoserine <=> O-Succinyl-L-homoserine. Succinyl-CoA + L-Homoserine <=> CoA + O-Succinyl-L-homoserine (R01777, EC 2.3.1.46). Catalysed by homoserine O-acetyltransferase/O-succinyltransferase: GH723_08075.
O-Succinyl-L-homoserine <=> Succinate + L-Cystathionine. O-Succinyl-L-homoserine + L-Cysteine <=> L-Cystathionine + Succinate (R03260, EC 2.5.1.48). Catalysed by cystathionine gamma-synthase: GH723_10030, GH723_15660.
Succinate <=> Succinyl-CoA. ATP + Succinate + CoA <=> ADP + Orthophosphate + Succinyl-CoA (R00405, EC 6.2.1.5). Catalysed by succinyl-CoA synthetase alpha subunit: sucD (GH723_01730); succinyl-CoA synthetase beta subunit: sucC (GH723_01725).
Succinate <=> Fumarate. Quinone + Succinate <=> Hydroquinone + Fumarate (R02164, EC 1.3.5.1). Catalysed by succinate dehydrogenase flavoprotein subunit: sdhA (GH723_01855); succinate dehydrogenase iron-sulfur subunit: GH723_01850; succinate dehydrogenase cytochrome b subunit: GH723_01860.
L-Threonine <=> Glycine. L-Threonine <=> Glycine + Acetaldehyde (R00751, EC 4.1.2.48). Catalysed by threonine aldolase: ltaE (GH723_15270).
L-Threonine <=> 2-Oxobutanoate. L-Threonine <=> 2-Oxobutanoate + Ammonia (R00996, EC 4.3.1.19). Catalysed by threonine dehydratase: ilvA, GH723_08430.
Fe-coproporphyrin III <=> Coproporphyrin III. Fe-coproporphyrin III + 2 H+ <=> Coproporphyrin III + Fe2+ (R11329, EC 4.99.1.9). Catalysed by protoporphyrin/coproporphyrin ferrochelatase: GH723_14325.
Aminofructose 6-phosphate <=> Iminoerythrose 4-phosphate. Aminofructose 6-phosphate + D-Ribose 5-phosphate <=> Iminoerythrose 4-phosphate + Sedoheptulose 7-phosphate (R06590, EC 2.2.1.1). Catalysed by transketolase: tkt.
AminoDAHP <=> AminoDHQ. AminoDAHP <=> AminoDHQ + Orthophosphate (R06592). Catalysed by 5-deoxy-5-amino-3-dehydroquinate synthase: GH723_08705.
AMP <=> ADP. ATP + AMP <=> 2 ADP (R00127, EC 2.7.4.3). Catalysed by adenylate kinase: GH723_01465, GH723_14910.
IMP <=> 1-(5'-Phosphoribosyl)-5-formamido-4-imidazolecarboxamide. IMP + H2O <=> 1-(5'-Phosphoribosyl)-5-formamido-4-imidazolecarboxamide (R01127, EC 3.5.4.10). Catalysed by phosphoribosylaminoimidazolecarboxamide formyltransferase / IMP cyclohydrolase: purH (GH723_01750).
IMP <=> Xanthosine 5'-phosphate. IMP + NAD+ + H2O <=> Xanthosine 5'-phosphate + NADH + H+ (R01130, EC 1.1.1.205). Catalysed by IMP dehydrogenase: GH723_01635, GH723_01650.
Xanthosine 5'-phosphate <=> Xanthine. Xanthosine 5'-phosphate + Diphosphate <=> Xanthine + 5-Phospho-alpha-D-ribose 1-diphosphate (R02142, EC 2.4.2.8). Catalysed by hypoxanthine phosphoribosyltransferase: hpt (GH723_09215), hpt (GH723_16105).
Xanthosine 5'-phosphate <=> Xanthosine. Xanthosine 5'-phosphate + H2O <=> Xanthosine + Orthophosphate (R02719, EC 3.1.3.5). Catalysed by 5'-nucleotidase / UDP-sugar diphosphatase: GH723_09935.
Xanthosine <=> Xanthine. Xanthosine + Orthophosphate <=> Xanthine + alpha-D-Ribose 1-phosphate (R02297, EC 2.4.2.1). Catalysed by purine-nucleoside phosphorylase: GH723_13690.
Sulfate <=> Adenylyl sulfate. ATP + Sulfate <=> Diphosphate + Adenylyl sulfate (R00529, EC 2.7.7.4). Catalysed by sulfate adenylyltransferase subunit 2: cysD (GH723_13665).
L-Asparagine <=> L-Aspartate. ATP + L-Aspartate + L-Glutamine + H2O <=> AMP + Diphosphate + L-Asparagine + L-Glutamate (R00578, EC 6.3.5.4). Catalysed by asparagine synthase (glutamine-hydrolysing): GH723_12495.
Ethanol <=> Acetaldehyde. Ethanol + NAD+ <=> Acetaldehyde + NADH + H+ (R00754, EC 1.1.1.1). Catalysed by S-(hydroxymethyl)glutathione dehydrogenase / alcohol dehydrogenase: GH723_05045, GH723_09770; alcohol dehydrogenase, propanol-preferring: GH723_16810.
5-Phosphoribosylamine <=> 5-Phospho-alpha-D-ribose 1-diphosphate. 5-Phosphoribosylamine + Diphosphate + L-Glutamate <=> L-Glutamine + 5-Phospho-alpha-D-ribose 1-diphosphate + H2O (R01072, EC 2.4.2.14). Catalysed by amidophosphoribosyltransferase: purF (GH723_17570).
L-Leucine <=> 4-Methyl-2-oxopentanoate. L-Leucine + H2O + NAD+ <=> 4-Methyl-2-oxopentanoate + Ammonia + NADH + H+ (R01088, EC 1.4.1.9). Catalysed by leucine dehydrogenase: GH723_10155.
L-Leucine <=> 4-Methyl-2-oxopentanoate. L-Leucine + 2-Oxoglutarate <=> 4-Methyl-2-oxopentanoate + L-Glutamate (R01090, EC 2.6.1.42). Catalysed by branched-chain amino acid aminotransferase: GH723_06000, GH723_12375.
Butanoyl-CoA <=> Crotonoyl-CoA. Butanoyl-CoA + FAD <=> FADH2 + Crotonoyl-CoA (R01175, EC 1.3.8.7). Catalysed by acyl-CoA dehydrogenase: GH723_06125, GH723_10655, GH723_15940, GH723_16970.
beta-D-Glucose <=> beta-D-Glucose 6-phosphate. ATP + beta-D-Glucose <=> ADP + beta-D-Glucose 6-phosphate (R01600, EC 2.7.1.2). Catalysed by glucokinase: GH723_01915, GH723_10885, GH723_10975.
Apo-[acyl-carrier protein] <=> Acyl-carrier protein. CoA + Apo-[acyl-carrier protein] <=> Adenosine 3',5'-bisphosphate + Acyl-carrier protein (R01625, EC 2.7.8.7). Catalysed by holo-[acyl-carrier protein] synthase: GH723_01535, GH723_02635.
alpha-D-Glucose <=> alpha-D-Glucose 6-phosphate. ATP + alpha-D-Glucose <=> ADP + alpha-D-Glucose 6-phosphate (R01786, EC 2.7.1.2). Catalysed by glucokinase: GH723_01915, GH723_10885, GH723_10975.
N-Acetylornithine <=> N-Acetyl-L-glutamate 5-semialdehyde. N-Acetylornithine + 2-Oxoglutarate <=> N-Acetyl-L-glutamate 5-semialdehyde + L-Glutamate (R02283, EC 2.6.1.11). Catalysed by acetylornithine/N-succinyldiaminopimelate aminotransferase: GH723_08905.
Prunasin <=> Mandelonitrile. Prunasin + H2O <=> Mandelonitrile + D-Glucose (R02558, EC 3.2.1.21). Catalysed by beta-glucosidase: GH723_17355; beta-glucosidase: GH723_04890, GH723_07615.
Long-chain acyl-CoA <=> Long-chain alcohol. Long-chain acyl-CoA + 2 NADPH + 2 H+ <=> Long-chain alcohol + 2 NADP+ + CoA (R10104, EC 1.2.1.84). Catalysed by alcohol-forming fatty acyl-CoA reductase: GH723_08335.
Prunasin <=> Amygdalin. Prunasin + D-Glucose <=> Amygdalin + H2O (R02985, EC 3.2.1.21). Catalysed by beta-glucosidase: GH723_17355; beta-glucosidase: GH723_04890, GH723_07615.
(S)-2-Methylbutanoyl-CoA <=> 2-Methylbut-2-enoyl-CoA. (S)-2-Methylbutanoyl-CoA + Acceptor <=> 2-Methylbut-2-enoyl-CoA + Reduced acceptor (R03172, EC 1.3.8.5, 1.3.8.7). Catalysed by acyl-CoA dehydrogenase: GH723_06125, GH723_10655, GH723_15940, GH723_16970; short-chain 2-methylacyl-CoA dehydrogenase: GH723_03780.
Links (S)-2-Methylbutanoyl-CoA and CoA. (S)-2-Methylbutanoyl-CoA + Enzyme N6-(dihydrolipoyl)lysine <=> CoA + [Dihydrolipoyllysine-residue (2-methylpropanoyl)transferase] S-(2-methylbutanoyl)dihydrolipoyllysine (R03174, EC 2.3.1.168). Catalysed by 2-oxoisovalerate dehydrogenase E2 component (dihydrolipoyl transacylase): GH723_03790.
5-Phosphoribosylamine <=> 5'-Phosphoribosylglycinamide. ATP + 5-Phosphoribosylamine + Glycine <=> ADP + Orthophosphate + 5'-Phosphoribosylglycinamide (R04144, EC 6.3.4.13). Catalysed by phosphoribosylamine---glycine ligase: purD (GH723_17615).
5'-Phosphoribosylglycinamide <=> 5'-Phosphoribosyl-N-formylglycinamide. 10-Formyltetrahydrofolate + 5'-Phosphoribosylglycinamide <=> Tetrahydrofolate + 5'-Phosphoribosyl-N-formylglycinamide (R04325, EC 2.1.2.2). Catalysed by phosphoribosylglycinamide formyltransferase 1: GH723_01745.
5'-Phosphoribosyl-N-formylglycinamide <=> 2-(Formamido)-N1-(5'-phosphoribosyl)acetamidine. ATP + 5'-Phosphoribosyl-N-formylglycinamide + L-Glutamine + H2O <=> ADP + Orthophosphate + 2-(Formamido)-N1-(5'-phosphoribosyl)acetamidine + L-Glutamate (R04463, EC 6.3.5.3). Catalysed by phosphoribosylformylglycinamidine synthase subunit PurS: purS (GH723_17590); phosphoribosylformylglycinamidine synthase subunit PurQ / glutaminase: purQ; phosphoribosylformylglycinamidine synthase subunit PurL: purL (GH723_17575).
2-(Formamido)-N1-(5'-phosphoribosyl)acetamidine <=> Aminoimidazole ribotide. ATP + 2-(Formamido)-N1-(5'-phosphoribosyl)acetamidine <=> ADP + Orthophosphate + Aminoimidazole ribotide (R04208, EC 6.3.3.1). Catalysed by phosphoribosylformylglycinamidine cyclo-ligase: GH723_17565.
Aminoimidazole ribotide <=> 5-Carboxyamino-1-(5-phospho-D-ribosyl)imidazole. ATP + Aminoimidazole ribotide + HCO3- <=> ADP + Orthophosphate + 5-Carboxyamino-1-(5-phospho-D-ribosyl)imidazole (R07404, EC 6.3.4.18). Catalysed by 5-(carboxyamino)imidazole ribonucleotide synthase: GH723_07300.
5-Carboxyamino-1-(5-phospho-D-ribosyl)imidazole <=> 1-(5-Phospho-D-ribosyl)-5-amino-4-imidazolecarboxylate (R07405, EC 5.4.99.18). Catalysed by 5-(carboxyamino)imidazole ribonucleotide mutase: purE (GH723_07295).
1-(5-Phospho-D-ribosyl)-5-amino-4-imidazolecarboxylate <=> 1-(5'-Phosphoribosyl)-5-amino-4-(N-succinocarboxamide)-imidazole. ATP + 1-(5-Phospho-D-ribosyl)-5-amino-4-imidazolecarboxylate + L-Aspartate <=> ADP + Orthophosphate + 1-(5'-Phosphoribosyl)-5-amino-4-(N-succinocarboxamide)-imidazole (R04591, EC 6.3.2.6). Catalysed by phosphoribosylaminoimidazole-succinocarboxamide synthase: GH723_17600.
1-(5'-Phosphoribosyl)-5-amino-4-(N-succinocarboxamide)-imidazole <=> 1-(5'-Phosphoribosyl)-5-amino-4-imidazolecarboxamide. 1-(5'-Phosphoribosyl)-5-amino-4-(N-succinocarboxamide)-imidazole <=> Fumarate + 1-(5'-Phosphoribosyl)-5-amino-4-imidazolecarboxamide (R04559, EC 4.3.2.2). Catalysed by adenylosuccinate lyase: GH723_17605.
1-(5'-Phosphoribosyl)-5-amino-4-imidazolecarboxamide <=> 1-(5'-Phosphoribosyl)-5-formamido-4-imidazolecarboxamide. 10-Formyltetrahydrofolate + 1-(5'-Phosphoribosyl)-5-amino-4-imidazolecarboxamide <=> Tetrahydrofolate + 1-(5'-Phosphoribosyl)-5-formamido-4-imidazolecarboxamide (R04560, EC 2.1.2.3). Catalysed by phosphoribosylaminoimidazolecarboxamide formyltransferase / IMP cyclohydrolase: purH.
2-Octaprenyl-6-methoxy-1,4-benzoquinone <=> 2-Octaprenyl-3-methyl-6-methoxy-1,4-benzoquinone. 2-Octaprenyl-6-methoxy-1,4-benzoquinone + S-Adenosyl-L-methionine <=> 2-Octaprenyl-3-methyl-6-methoxy-1,4-benzoquinone + S-Adenosyl-L-homocysteine (R04990). Catalysed by demethylmenaquinone methyltransferase / 2-methoxy-6-polyprenyl-1,4-benzoquinol methylase: GH723_10660.
Butanoyl-CoA <=> Crotonoyl-CoA. Butanoyl-CoA + NADP+ <=> Crotonoyl-CoA + NADPH + H+ (R09738, EC 1.3.1.86). Catalysed by crotonyl-CoA reductase: ccrA (GH723_16625).
Very-long-chain acyl-CoA <=> Very-long-chain alpha-carboxyacyl-CoA. ATP + Very-long-chain acyl-CoA + HCO3- <=> ADP + Orthophosphate + Very-long-chain alpha-carboxyacyl-CoA (R13256, EC 6.4.1.-). Catalysed by acetyl-CoA/propionyl-CoA/long-chain acyl-CoA carboxylase, biotin carboxylase, biotin carboxyl carrier protein: GH723_12385.
Links Very-long-chain acyl-[acyl-carrier protein] and Very-long-chain trans-2-enoyl-[acyl-carrier protein]. Very-long-chain acyl-[acyl-carrier protein] + NAD+ <=> Very-long-chain trans-2-enoyl-[acyl-carrier protein] + NADH + H+ (R13265, EC 1.3.1.118). Catalysed by meromycolic acid enoyl-[acyl-carrier protein] reductase: fabI.
UDP-glucose <=> D-Glucose 1-phosphate. UTP + D-Glucose 1-phosphate <=> Diphosphate + UDP-glucose (R00289, EC 2.7.7.9). Catalysed by UTP--glucose-1-phosphate uridylyltransferase: galU (GH723_13865).
Sucrose <=> D-Fructose. Sucrose + H2O <=> D-Fructose + D-Glucose (R00801, EC 3.2.1.20). Catalysed by alpha-glucosidase: GH723_07620.
UDP-glucose <=> alpha,alpha'-Trehalose 6-phosphate. UDP-glucose + alpha-D-Glucose 6-phosphate <=> UDP + alpha,alpha'-Trehalose 6-phosphate (R02737, EC 2.4.1.15). Catalysed by trehalose 6-phosphate synthase: GH723_10055.
alpha,alpha'-Trehalose 6-phosphate <=> alpha,alpha-Trehalose. alpha,alpha'-Trehalose 6-phosphate + H2O <=> alpha,alpha-Trehalose + Orthophosphate (R02778, EC 3.1.3.12). Catalysed by trehalose 6-phosphate phosphatase: otsB (GH723_10050).
(S)-3-Methyl-2-oxopentanoic acid + Enzyme N6-(lipoyl)lysine <=> [Dihydrolipoyllysine-residue (2-methylpropanoyl)transferase] S-(2-methylbutanoyl)dihydrolipoyllysine + CO2 (R04225, EC 1.2.4.4). Catalysed by 2-oxoisovalerate dehydrogenase E1 component subunit alpha: pdhA (GH723_03800); 2-oxoisovalerate dehydrogenase E1 component subunit beta: GH723_03795.
Enzyme N6-(dihydrolipoyl)lysine + NAD+ <=> Enzyme N6-(lipoyl)lysine + NADH + H+ (R07618, EC 1.8.1.4). Catalysed by dihydrolipoyl dehydrogenase: lpdA.
Long-chain acyl-[acyl-carrier protein] + NAD+ <=> Long-chain trans-2-enoyl-[acyl-carrier protein] + NADH + H+ (R13261, EC 1.3.1.118). Catalysed by meromycolic acid enoyl-[acyl-carrier protein] reductase: fabI.

[Other genes on the map]
GH723_11260: pyruvate, phosphate dikinase [K01006; EC 2.7.9.1]
plsX (GH723_06805): phosphate acyltransferase PlsX [K03621; EC 2.3.1.274]

[Modules complete in this genome]
Valine/isoleucine biosynthesis, pyruvate => valine / 2-oxobutanoate => isoleucine (M00019)
Tryptophan biosynthesis, chorismate => tryptophan (M00023)
Histidine biosynthesis, PRPP => histidine (M00026)
Pantothenate biosynthesis, valine/L-aspartate => pantothenate (M00119)
Threonine biosynthesis, aspartate => homoserine => threonine (M00018)
Leucine biosynthesis, 2-oxoisovalerate => 2-oxoisocaproate (M00432)
dTDP-L-Rha biosynthesis, Glc-1P => dTDP-L-Rha (M00793)

[Related pathways]
Glycolysis / Gluconeogenesis; Citrate cycle (TCA cycle); Pentose phosphate pathway; Ascorbate and aldarate metabolism; Ubiquinone and other terpenoid-quinone biosynthesis; Arginine biosynthesis; Purine metabolism; Alanine, aspartate and glutamate metabolism; Glycine, serine and threonine metabolism; Monobactam biosynthesis; Cysteine and methionine metabolism; Valine, leucine and isoleucine degradation; Valine, leucine and isoleucine biosynthesis; Lysine biosynthesis; Carbapenem biosynthesis; Histidine metabolism; Tryptophan metabolism; Phenylalanine, tyrosine and tryptophan biosynthesis; Novobiocin biosynthesis; Phenazine biosynthesis; Cyanoamino acid metabolism; Starch and sucrose metabolism; Streptomycin biosynthesis; Polyketide sugar unit biosynthesis; Acarbose and validamycin biosynthesis; Glycerophospholipid metabolism; alpha-Linolenic acid metabolism; Glyoxylate and dicarboxylate metabolism; Butanoate metabolism; Riboflavin metabolism; Pantothenate and CoA biosynthesis; Porphyrin metabolism; Terpenoid backbone biosynthesis; Biosynthesis of various plant secondary metabolites; Biosynthesis of ansamycins; Biosynthesis of vancomycin group antibiotics; Biosynthesis of enediyne antibiotics
